Bradyrhizobium_japonicum_USDA_110_SEED_model (yw595/SEED): Pyruvate Alanine Serine Interconversions
Organism: Bradyrhizobium diazoefficiens USDA 110
4 reactions and 3 genes.

1. L-Alanine:NAD+ oxidoreductase (deaminating), EC 1.4.1.1
   H2O + NAD + L-Alanine <-> NADH + NH3 + Pyruvate + H+  (cytosol)
   Genes: peg.1738

2. L-Alanine:3-oxopropanoate aminotransferase, EC 2.6.1.18
   L-Alanine + 3-Oxopropanoate <-> Pyruvate + beta-Alanine  (cytosol)
   Genes: peg.2221

3. D-Alanine:2-oxoglutarate aminotransferase, EC 2.6.1.21
   2-Oxoglutarate + D-Alanine <-> Pyruvate + D-Glutamate  (cytosol)
   Genes: peg.7596

4. L-Alanine:3-oxopropanoate aminotransferase, EC 2.6.1.18
   L-Alanine + 3-Oxo-2-methylpropanoate <-> Pyruvate + L-3-Amino-isobutyrate  (cytosol)
   Genes: peg.2221